Monobactam biosynthesis - Staphylococcus aureus subsp. aureus USA300_TCH1516 (CA-MRSA)
KEGG pathway sax00261
Organism: Staphylococcus aureus subsp. aureus USA300_TCH1516 (CA-MRSA) (Prokaryotes > Bacteria > Bacilli > Staphylococcus)
Derived from the reference map by orthology, which does not show that the pathway is active here.
Class: Metabolism > Biosynthesis of other secondary metabolites

[Reactions]
  L-Aspartate => 4-Phospho-L-aspartate. ATP + L-Aspartate <=> ADP + 4-Phospho-L-aspartate (R00480, EC 2.7.2.4). Catalysed by aspartate kinase: lysC1 (USA300HOU_1271), lysC2 (USA300HOU_1328).
  Pyruvate + L-Aspartate 4-semialdehyde => (2S,4S)-4-Hydroxy-2,3,4,5-tetrahydrodipicolinate. L-Aspartate 4-semialdehyde + Pyruvate <=> (2S,4S)-4-Hydroxy-2,3,4,5-tetrahydrodipicolinate + H2O (R10147, EC 4.3.3.7). Catalysed by 4-hydroxy-tetrahydrodipicolinate synthase: dapA (USA300HOU_1330).
  (2S,4S)-4-Hydroxy-2,3,4,5-tetrahydrodipicolinate => 2,3,4,5-Tetrahydrodipicolinate. 2,3,4,5-Tetrahydrodipicolinate + NAD+ + H2O <=> (2S,4S)-4-Hydroxy-2,3,4,5-tetrahydrodipicolinate + NADH + H+ (R04198, EC 1.17.1.8). Catalysed by 4-hydroxy-tetrahydrodipicolinate reductase: dapB (USA300HOU_1331).
  (2S,4S)-4-Hydroxy-2,3,4,5-tetrahydrodipicolinate => 2,3,4,5-Tetrahydrodipicolinate. 2,3,4,5-Tetrahydrodipicolinate + NADP+ + H2O <=> (2S,4S)-4-Hydroxy-2,3,4,5-tetrahydrodipicolinate + NADPH + H+ (R04199, EC 1.17.1.8). Catalysed by 4-hydroxy-tetrahydrodipicolinate reductase: dapB.

[Other genes on the map]
  asd (USA300HOU_1329): aspartate-semialdehyde dehydrogenase [K00133; EC 1.2.1.11]
